# Metabolic pathways - Dietzia psychralcaliphila (part 1 of 8)
KEGG pathway dpc01100
Organism: Dietzia psychralcaliphila (Prokaryotes > Bacteria > Actinomycetota > Dietzia)
Genes are placed on KEGG's reference pathway by orthology. The organism may not use every step.
Class: Pathway map

[Fatty acid biosynthesis, elongation (module M00083, complete in this genome)]
(1) Acetyl-[acyl-carrier protein] + Malonyl-[acyl-carrier protein] <=> Acetoacetyl-[acp]. Acetyl-[acyl-carrier protein] + Malonyl-[acyl-carrier protein] <=> Acetoacetyl-[acp] + CO2 + Acyl-carrier protein (R04355, EC 2.3.1.179, 2.3.1.-). Catalysed by 3-oxoacyl-[acyl-carrier-protein] synthase II: A6048_11375; fatty acid synthase, bacteria type: A6048_05175.
(2) Acetoacetyl-[acp] <=> (3R)-3-Hydroxybutanoyl-[acyl-carrier protein]. (3R)-3-Hydroxybutanoyl-[acyl-carrier protein] + NADP+ <=> Acetoacetyl-[acp] + NADPH + H+ (R04533, EC 1.1.1.100, 2.3.1.-). Catalysed by 3-oxoacyl-[acyl-carrier protein] reductase: A6048_03200, A6048_10550, A6048_11395, fabG (A6048_15250); fatty acid synthase, bacteria type: A6048_05175.
(3) (3R)-3-Hydroxybutanoyl-[acyl-carrier protein] <=> But-2-enoyl-[acyl-carrier protein]. (3R)-3-Hydroxybutanoyl-[acyl-carrier protein] <=> But-2-enoyl-[acyl-carrier protein] + H2O (R04428, EC 4.2.1.59, 2.3.1.-). Catalysed by 3-hydroxyacyl-[acyl-carrier-protein] dehydratase: A6048_11385; fatty acid synthase, bacteria type: A6048_05175.
(4) But-2-enoyl-[acyl-carrier protein] <=> Butyryl-[acp]. Butyryl-[acp] + NAD+ <=> But-2-enoyl-[acyl-carrier protein] + NADH + H+ (R04429, EC 2.3.1.-). Catalysed by fatty acid synthase, bacteria type: A6048_05175.
(5) Butyryl-[acp] + Malonyl-[acyl-carrier protein] <=> 3-Oxohexanoyl-[acp]. Butyryl-[acp] + Malonyl-[acyl-carrier protein] <=> 3-Oxohexanoyl-[acp] + CO2 + Acyl-carrier protein (R04952, EC 2.3.1.179, 2.3.1.-). Catalysed by 3-oxoacyl-[acyl-carrier-protein] synthase II: A6048_11375; fatty acid synthase, bacteria type: A6048_05175.
(6) 3-Oxohexanoyl-[acp] <=> (3R)-3-Hydroxyhexanoyl-[acyl-carrier protein]. (3R)-3-Hydroxyhexanoyl-[acyl-carrier protein] + NADP+ <=> 3-Oxohexanoyl-[acp] + NADPH + H+ (R04953, EC 1.1.1.100, 2.3.1.-). Catalysed by 3-oxoacyl-[acyl-carrier protein] reductase: A6048_03200, A6048_10550, A6048_11395, fabG; fatty acid synthase, bacteria type: A6048_05175.
(7) (3R)-3-Hydroxyhexanoyl-[acyl-carrier protein] <=> trans-Hex-2-enoyl-[acp]. (3R)-3-Hydroxyhexanoyl-[acyl-carrier protein] <=> trans-Hex-2-enoyl-[acp] + H2O (R04954, EC 4.2.1.59, 2.3.1.-). Catalysed by 3-hydroxyacyl-[acyl-carrier-protein] dehydratase: A6048_11385; fatty acid synthase, bacteria type: A6048_05175.
(8) trans-Hex-2-enoyl-[acp] <=> Hexanoyl-[acp]. Hexanoyl-[acp] + NAD+ <=> trans-Hex-2-enoyl-[acp] + NADH + H+ (R04955, EC 2.3.1.-). Catalysed by fatty acid synthase, bacteria type: A6048_05175.
(9) Hexanoyl-[acp] + Malonyl-[acyl-carrier protein] <=> 3-Oxooctanoyl-[acp]. Hexanoyl-[acp] + Malonyl-[acyl-carrier protein] <=> 3-Oxooctanoyl-[acp] + CO2 + Acyl-carrier protein (R04957, EC 2.3.1.179, 2.3.1.-). Catalysed by 3-oxoacyl-[acyl-carrier-protein] synthase II: A6048_11375; fatty acid synthase, bacteria type: A6048_05175.
(10) 3-Oxooctanoyl-[acp] <=> (3R)-3-Hydroxyoctanoyl-[acyl-carrier protein]. (3R)-3-Hydroxyoctanoyl-[acyl-carrier protein] + NADP+ <=> 3-Oxooctanoyl-[acp] + NADPH + H+ (R04536, EC 1.1.1.100, 2.3.1.-). Catalysed by 3-oxoacyl-[acyl-carrier protein] reductase: A6048_03200, A6048_10550, A6048_11395, fabG; fatty acid synthase, bacteria type: A6048_05175.
(11) (3R)-3-Hydroxyoctanoyl-[acyl-carrier protein] <=> trans-Oct-2-enoyl-[acp]. (3R)-3-Hydroxyoctanoyl-[acyl-carrier protein] <=> trans-Oct-2-enoyl-[acp] + H2O (R04537, EC 4.2.1.59, 2.3.1.-). Catalysed by 3-hydroxyacyl-[acyl-carrier-protein] dehydratase: A6048_11385; fatty acid synthase, bacteria type: A6048_05175.
(12) trans-Oct-2-enoyl-[acp] <=> Octanoyl-[acp]. Octanoyl-[acp] + NAD+ <=> trans-Oct-2-enoyl-[acp] + NADH + H+ (R04958, EC 2.3.1.-). Catalysed by fatty acid synthase, bacteria type: A6048_05175.
(13) Octanoyl-[acp] + Malonyl-[acyl-carrier protein] <=> 3-Oxodecanoyl-[acp]. Octanoyl-[acp] + Malonyl-[acyl-carrier protein] <=> 3-Oxodecanoyl-[acp] + CO2 + Acyl-carrier protein (R04960, EC 2.3.1.179, 2.3.1.-). Catalysed by 3-oxoacyl-[acyl-carrier-protein] synthase II: A6048_11375; fatty acid synthase, bacteria type: A6048_05175.
(14) 3-Oxodecanoyl-[acp] <=> (3R)-3-Hydroxydecanoyl-[acyl-carrier protein]. (3R)-3-Hydroxydecanoyl-[acyl-carrier protein] + NADP+ <=> 3-Oxodecanoyl-[acp] + NADPH (R04534, EC 1.1.1.100, 2.3.1.-). Catalysed by 3-oxoacyl-[acyl-carrier protein] reductase: A6048_03200, A6048_10550, A6048_11395, fabG; fatty acid synthase, bacteria type: A6048_05175.
(15) (3R)-3-Hydroxydecanoyl-[acyl-carrier protein] <=> trans-Dec-2-enoyl-[acp]. (3R)-3-Hydroxydecanoyl-[acyl-carrier protein] <=> trans-Dec-2-enoyl-[acp] + H2O (R04535, EC 4.2.1.59, 2.3.1.-). Catalysed by 3-hydroxyacyl-[acyl-carrier-protein] dehydratase: A6048_11385; fatty acid synthase, bacteria type: A6048_05175.
(16) trans-Dec-2-enoyl-[acp] <=> Decanoyl-[acp]. Decanoyl-[acp] + NAD+ <=> trans-Dec-2-enoyl-[acp] + NADH + H+ (R04961, EC 2.3.1.-). Catalysed by fatty acid synthase, bacteria type: A6048_05175.
(17) Decanoyl-[acp] + Malonyl-[acyl-carrier protein] <=> 3-Oxododecanoyl-[acp]. Decanoyl-[acp] + Malonyl-[acyl-carrier protein] <=> 3-Oxododecanoyl-[acp] + CO2 + Acyl-carrier protein (R04963, EC 2.3.1.179, 2.3.1.-). Catalysed by 3-oxoacyl-[acyl-carrier-protein] synthase II: A6048_11375; fatty acid synthase, bacteria type: A6048_05175.
(18) 3-Oxododecanoyl-[acp] <=> (3R)-3-Hydroxydodecanoyl-[acyl-carrier protein]. (3R)-3-Hydroxydodecanoyl-[acyl-carrier protein] + NADP+ <=> 3-Oxododecanoyl-[acp] + NADPH + H+ (R04964, EC 1.1.1.100, 2.3.1.-). Catalysed by 3-oxoacyl-[acyl-carrier protein] reductase: A6048_03200, A6048_10550, A6048_11395, fabG; fatty acid synthase, bacteria type: A6048_05175.
(19) (3R)-3-Hydroxydodecanoyl-[acyl-carrier protein] <=> trans-Dodec-2-enoyl-[acp]. (3R)-3-Hydroxydodecanoyl-[acyl-carrier protein] <=> trans-Dodec-2-enoyl-[acp] + H2O (R04965, EC 4.2.1.59, 2.3.1.-). Catalysed by 3-hydroxyacyl-[acyl-carrier-protein] dehydratase: A6048_11385; fatty acid synthase, bacteria type: A6048_05175.
(20) trans-Dodec-2-enoyl-[acp] <=> Dodecanoyl-[acyl-carrier protein]. Dodecanoyl-[acyl-carrier protein] + NAD+ <=> trans-Dodec-2-enoyl-[acp] + NADH + H+ (R04724, EC 2.3.1.-). Catalysed by fatty acid synthase, bacteria type: A6048_05175.
(21) Dodecanoyl-[acyl-carrier protein] + Malonyl-[acyl-carrier protein] <=> 3-Oxotetradecanoyl-[acp]. Dodecanoyl-[acyl-carrier protein] + Malonyl-[acyl-carrier protein] <=> 3-Oxotetradecanoyl-[acp] + CO2 + Acyl-carrier protein (R04726, EC 2.3.1.179, 2.3.1.-). Catalysed by 3-oxoacyl-[acyl-carrier-protein] synthase II: A6048_11375; fatty acid synthase, bacteria type: A6048_05175.
(22) 3-Oxotetradecanoyl-[acp] <=> (3R)-3-Hydroxytetradecanoyl-[acyl-carrier protein]. (3R)-3-Hydroxytetradecanoyl-[acyl-carrier protein] + NADP+ <=> 3-Oxotetradecanoyl-[acp] + NADPH + H+ (R04566, EC 1.1.1.100, 2.3.1.-). Catalysed by 3-oxoacyl-[acyl-carrier protein] reductase: A6048_03200, A6048_10550, A6048_11395, fabG; fatty acid synthase, bacteria type: A6048_05175.
(23) (3R)-3-Hydroxytetradecanoyl-[acyl-carrier protein] <=> trans-Tetradec-2-enoyl-[acp]. (3R)-3-Hydroxytetradecanoyl-[acyl-carrier protein] <=> trans-Tetradec-2-enoyl-[acp] + H2O (R04568, EC 4.2.1.59, 2.3.1.-). Catalysed by 3-hydroxyacyl-[acyl-carrier-protein] dehydratase: A6048_11385; fatty acid synthase, bacteria type: A6048_05175.
(24) trans-Tetradec-2-enoyl-[acp] <=> Tetradecanoyl-[acp]. Tetradecanoyl-[acp] + NAD+ <=> trans-Tetradec-2-enoyl-[acp] + NADH + H+ (R04966, EC 2.3.1.-). Catalysed by fatty acid synthase, bacteria type: A6048_05175.
(25) Tetradecanoyl-[acp] + Malonyl-[acyl-carrier protein] <=> 3-Oxohexadecanoyl-[acp]. Tetradecanoyl-[acp] + Malonyl-[acyl-carrier protein] <=> 3-Oxohexadecanoyl-[acp] + CO2 + Acyl-carrier protein (R04968, EC 2.3.1.179, 2.3.1.-). Catalysed by 3-oxoacyl-[acyl-carrier-protein] synthase II: A6048_11375; fatty acid synthase, bacteria type: A6048_05175.
(26) 3-Oxohexadecanoyl-[acp] <=> (3R)-3-Hydroxypalmitoyl-[acyl-carrier protein]. (3R)-3-Hydroxypalmitoyl-[acyl-carrier protein] + NADP+ <=> 3-Oxohexadecanoyl-[acp] + NADPH + H+ (R04543, EC 1.1.1.100, 2.3.1.-). Catalysed by 3-oxoacyl-[acyl-carrier protein] reductase: A6048_03200, A6048_10550, A6048_11395, fabG; fatty acid synthase, bacteria type: A6048_05175.
(27) (3R)-3-Hydroxypalmitoyl-[acyl-carrier protein] <=> trans-Hexadec-2-enoyl-[acp]. (3R)-3-Hydroxypalmitoyl-[acyl-carrier protein] <=> trans-Hexadec-2-enoyl-[acp] + H2O (R04544, EC 4.2.1.59, 2.3.1.-). Catalysed by 3-hydroxyacyl-[acyl-carrier-protein] dehydratase: A6048_11385; fatty acid synthase, bacteria type: A6048_05175.
(28) trans-Hexadec-2-enoyl-[acp] <=> Hexadecanoyl-[acp]. Hexadecanoyl-[acp] + NAD+ <=> trans-Hexadec-2-enoyl-[acp] + NADH + H+ (R04969, EC 2.3.1.-). Catalysed by fatty acid synthase, bacteria type: A6048_05175.

[beta-Oxidation (module M00087, complete in this genome)]
(1) Palmitoyl-CoA <=> trans-Hexadec-2-enoyl-CoA. Palmitoyl-CoA + FAD <=> trans-Hexadec-2-enoyl-CoA + FADH2 (R01279, EC 1.3.3.6, 1.3.8.7, 1.3.8.8). Catalysed by acyl-CoA oxidase: A6048_02325; acyl-CoA dehydrogenase: A6048_02540, A6048_02545, A6048_04910, A6048_10585, A6048_12505, A6048_13125, A6048_15810, A6048_15935; long-chain-acyl-CoA dehydrogenase: A6048_04885, A6048_06185.
(2) trans-Hexadec-2-enoyl-CoA <=> (S)-3-Hydroxyhexadecanoyl-CoA. (S)-3-Hydroxyhexadecanoyl-CoA <=> trans-Hexadec-2-enoyl-CoA + H2O (R04738, EC 4.2.1.17). Catalysed by enoyl-CoA hydratase: A6048_03785; 3-hydroxyacyl-CoA dehydrogenase / enoyl-CoA hydratase / 3-hydroxybutyryl-CoA epimerase: A6048_03870, A6048_17365.
(3) (S)-3-Hydroxyhexadecanoyl-CoA <=> 3-Oxopalmitoyl-CoA. (S)-3-Hydroxyhexadecanoyl-CoA + NAD+ <=> 3-Oxopalmitoyl-CoA + NADH + H+ (R04737, EC 1.1.1.35). Catalysed by 3-hydroxyacyl-CoA dehydrogenase / enoyl-CoA hydratase / 3-hydroxybutyryl-CoA epimerase: A6048_03870, A6048_17365.
(4) 3-Oxopalmitoyl-CoA <=> Tetradecanoyl-CoA + Acetyl-CoA. Tetradecanoyl-CoA + Acetyl-CoA <=> CoA + 3-Oxopalmitoyl-CoA (R03991, EC 2.3.1.16). Catalysed by acetyl-CoA acyltransferase: A6048_03220, A6048_03275, A6048_10580, A6048_13135.
(5) Tetradecanoyl-CoA <=> trans-Tetradec-2-enoyl-CoA. Tetradecanoyl-CoA + FAD <=> trans-Tetradec-2-enoyl-CoA + FADH2 (R03990, EC 1.3.3.6, 1.3.8.7, 1.3.8.8). Catalysed by acyl-CoA oxidase: A6048_02325; acyl-CoA dehydrogenase: A6048_02540, A6048_02545, A6048_04910, A6048_10585, A6048_12505, A6048_13125, A6048_15810, A6048_15935; long-chain-acyl-CoA dehydrogenase: A6048_04885, A6048_06185.
(6) trans-Tetradec-2-enoyl-CoA <=> (S)-3-Hydroxytetradecanoyl-CoA. (S)-3-Hydroxytetradecanoyl-CoA <=> trans-Tetradec-2-enoyl-CoA + H2O (R04740, EC 4.2.1.17). Catalysed by enoyl-CoA hydratase: A6048_03785; 3-hydroxyacyl-CoA dehydrogenase / enoyl-CoA hydratase / 3-hydroxybutyryl-CoA epimerase: A6048_03870, A6048_17365.
(7) (S)-3-Hydroxytetradecanoyl-CoA <=> 3-Oxotetradecanoyl-CoA. (S)-3-Hydroxytetradecanoyl-CoA + NAD+ <=> 3-Oxotetradecanoyl-CoA + NADH (R04739, EC 1.1.1.35). Catalysed by 3-hydroxyacyl-CoA dehydrogenase / enoyl-CoA hydratase / 3-hydroxybutyryl-CoA epimerase: A6048_03870, A6048_17365.
(8) 3-Oxotetradecanoyl-CoA <=> Lauroyl-CoA + Acetyl-CoA. Lauroyl-CoA + Acetyl-CoA <=> CoA + 3-Oxotetradecanoyl-CoA (R03858, EC 2.3.1.16). Catalysed by acetyl-CoA acyltransferase: A6048_03220, A6048_03275, A6048_10580, A6048_13135.
(9) Lauroyl-CoA <=> 2-trans-Dodecenoyl-CoA. Lauroyl-CoA + FAD <=> 2-trans-Dodecenoyl-CoA + FADH2 (R03857, EC 1.3.3.6, 1.3.8.7, 1.3.8.8). Catalysed by acyl-CoA oxidase: A6048_02325; acyl-CoA dehydrogenase: A6048_02540, A6048_02545, A6048_04910, A6048_10585, A6048_12505, A6048_13125, A6048_15810, A6048_15935; long-chain-acyl-CoA dehydrogenase: A6048_04885, A6048_06185.
(10) 2-trans-Dodecenoyl-CoA <=> (S)-3-Hydroxydodecanoyl-CoA. (S)-3-Hydroxydodecanoyl-CoA <=> 2-trans-Dodecenoyl-CoA + H2O (R04170, EC 4.2.1.17). Catalysed by enoyl-CoA hydratase: A6048_03785; 3-hydroxyacyl-CoA dehydrogenase / enoyl-CoA hydratase / 3-hydroxybutyryl-CoA epimerase: A6048_03870, A6048_17365.
(11) (S)-3-Hydroxydodecanoyl-CoA <=> 3-Oxododecanoyl-CoA. (S)-3-Hydroxydodecanoyl-CoA + NAD+ <=> 3-Oxododecanoyl-CoA + NADH + H+ (R04741, EC 1.1.1.35). Catalysed by 3-hydroxyacyl-CoA dehydrogenase / enoyl-CoA hydratase / 3-hydroxybutyryl-CoA epimerase: A6048_03870, A6048_17365.
(12) 3-Oxododecanoyl-CoA <=> Decanoyl-CoA + Acetyl-CoA. Decanoyl-CoA + Acetyl-CoA <=> CoA + 3-Oxododecanoyl-CoA (R04742, EC 2.3.1.16). Catalysed by acetyl-CoA acyltransferase: A6048_03220, A6048_03275, A6048_10580, A6048_13135.
(13) Decanoyl-CoA <=> trans-Dec-2-enoyl-CoA. Decanoyl-CoA + FAD <=> trans-Dec-2-enoyl-CoA + FADH2 (R04754, EC 1.3.3.6, 1.3.8.7, 1.3.8.8). Catalysed by acyl-CoA oxidase: A6048_02325; acyl-CoA dehydrogenase: A6048_02540, A6048_02545, A6048_04910, A6048_10585, A6048_12505, A6048_13125, A6048_15810, A6048_15935; long-chain-acyl-CoA dehydrogenase: A6048_04885, A6048_06185.
(14) trans-Dec-2-enoyl-CoA <=> (S)-Hydroxydecanoyl-CoA. (S)-Hydroxydecanoyl-CoA <=> trans-Dec-2-enoyl-CoA + H2O (R04744, EC 4.2.1.17). Catalysed by enoyl-CoA hydratase: A6048_03785; 3-hydroxyacyl-CoA dehydrogenase / enoyl-CoA hydratase / 3-hydroxybutyryl-CoA epimerase: A6048_03870, A6048_17365.
(15) (S)-Hydroxydecanoyl-CoA <=> 3-Oxodecanoyl-CoA. Reaction R04743. No gene is listed for this step.
(16) 3-Oxodecanoyl-CoA <=> Octanoyl-CoA + Acetyl-CoA. Octanoyl-CoA + Acetyl-CoA <=> CoA + 3-Oxodecanoyl-CoA (R03778, EC 2.3.1.16). Catalysed by acetyl-CoA acyltransferase: A6048_03220, A6048_03275, A6048_10580, A6048_13135.
(17) Octanoyl-CoA <=> trans-Oct-2-enoyl-CoA. Octanoyl-CoA + FAD <=> trans-Oct-2-enoyl-CoA + FADH2 (R03777, EC 1.3.3.6, 1.3.8.7, 1.3.8.8). Catalysed by acyl-CoA oxidase: A6048_02325; acyl-CoA dehydrogenase: A6048_02540, A6048_02545, A6048_04910, A6048_10585, A6048_12505, A6048_13125, A6048_15810, A6048_15935; long-chain-acyl-CoA dehydrogenase: A6048_04885, A6048_06185.
(18) trans-Oct-2-enoyl-CoA <=> (S)-3-Hydroxyoctanoyl-CoA. (S)-3-Hydroxyoctanoyl-CoA <=> trans-Oct-2-enoyl-CoA + H2O (R04746, EC 4.2.1.17). Catalysed by enoyl-CoA hydratase: A6048_03785; 3-hydroxyacyl-CoA dehydrogenase / enoyl-CoA hydratase / 3-hydroxybutyryl-CoA epimerase: A6048_03870, A6048_17365.
(19) (S)-3-Hydroxyoctanoyl-CoA <=> 3-Oxooctanoyl-CoA. (S)-3-Hydroxyoctanoyl-CoA + NAD+ <=> 3-Oxooctanoyl-CoA + NADH + H+ (R04745, EC 1.1.1.35). Catalysed by 3-hydroxyacyl-CoA dehydrogenase / enoyl-CoA hydratase / 3-hydroxybutyryl-CoA epimerase: A6048_03870, A6048_17365.
(20) 3-Oxooctanoyl-CoA <=> Hexanoyl-CoA + Acetyl-CoA. Hexanoyl-CoA + Acetyl-CoA <=> CoA + 3-Oxooctanoyl-CoA (R04747, EC 2.3.1.16). Catalysed by acetyl-CoA acyltransferase: A6048_03220, A6048_03275, A6048_10580, A6048_13135.
(21) Hexanoyl-CoA <=> trans-Hex-2-enoyl-CoA. Hexanoyl-CoA + FAD <=> trans-Hex-2-enoyl-CoA + FADH2 (R04751, EC 1.3.3.6, 1.3.8.7, 1.3.8.8). Catalysed by acyl-CoA oxidase: A6048_02325; acyl-CoA dehydrogenase: A6048_02540, A6048_02545, A6048_04910, A6048_10585, A6048_12505, A6048_13125, A6048_15810, A6048_15935; long-chain-acyl-CoA dehydrogenase: A6048_04885, A6048_06185.
(22) trans-Hex-2-enoyl-CoA <=> (S)-Hydroxyhexanoyl-CoA. (S)-Hydroxyhexanoyl-CoA <=> trans-Hex-2-enoyl-CoA + H2O (R04749, EC 4.2.1.17). Catalysed by enoyl-CoA hydratase: A6048_03785; 3-hydroxyacyl-CoA dehydrogenase / enoyl-CoA hydratase / 3-hydroxybutyryl-CoA epimerase: A6048_03870, A6048_17365.
(23) (S)-Hydroxyhexanoyl-CoA <=> 3-Oxohexanoyl-CoA. (S)-Hydroxyhexanoyl-CoA + NAD+ <=> 3-Oxohexanoyl-CoA + NADH + H+ (R04748, EC 1.1.1.35). Catalysed by 3-hydroxyacyl-CoA dehydrogenase / enoyl-CoA hydratase / 3-hydroxybutyryl-CoA epimerase: A6048_03870, A6048_17365.
(24) 3-Oxohexanoyl-CoA <=> Butanoyl-CoA + Acetyl-CoA. Acetyl-CoA + Butanoyl-CoA <=> CoA + 3-Oxohexanoyl-CoA (R01177, EC 2.3.1.16, 2.3.1.9). Catalysed by acetyl-CoA C-acetyltransferase: A6048_03220, A6048_03275, A6048_03305, A6048_03865, A6048_05540, A6048_09790, A6048_10525, A6048_10750, A6048_15245, A6048_17370; acetyl-CoA acyltransferase: A6048_03220, A6048_03275, A6048_10580, A6048_13135.
(25) Butanoyl-CoA <=> Crotonoyl-CoA. Butanoyl-CoA + FAD <=> FADH2 + Crotonoyl-CoA (R01175, EC 1.3.3.6, 1.3.8.7). Catalysed by acyl-CoA oxidase: A6048_02325; acyl-CoA dehydrogenase: A6048_02540, A6048_02545, A6048_04910, A6048_10585, A6048_12505, A6048_13125, A6048_15810, A6048_15935.
(26) Crotonoyl-CoA <=> (S)-3-Hydroxybutanoyl-CoA. (S)-3-Hydroxybutanoyl-CoA <=> Crotonoyl-CoA + H2O (R03026, EC 4.2.1.17). Catalysed by enoyl-CoA hydratase: A6048_03785; 3-hydroxyacyl-CoA dehydrogenase / enoyl-CoA hydratase / 3-hydroxybutyryl-CoA epimerase: A6048_03870, A6048_17365.
(27) (S)-3-Hydroxybutanoyl-CoA <=> Acetoacetyl-CoA. (S)-3-Hydroxybutanoyl-CoA + NAD+ <=> Acetoacetyl-CoA + NADH + H+ (R01975, EC 1.1.1.35). Catalysed by 3-hydroxyacyl-CoA dehydrogenase / enoyl-CoA hydratase / 3-hydroxybutyryl-CoA epimerase: A6048_03870, A6048_17365.
(28) Acetoacetyl-CoA <=> Acetyl-CoA. 2 Acetyl-CoA <=> CoA + Acetoacetyl-CoA (R00238, EC 2.3.1.16, 2.3.1.9). Catalysed by acetyl-CoA C-acetyltransferase: A6048_03220, A6048_03275, A6048_03305, A6048_03865, A6048_05540, A6048_09790, A6048_10525, A6048_10750, A6048_15245, A6048_17370; acetyl-CoA acyltransferase: A6048_03220, A6048_03275, A6048_10580, A6048_13135.

[Citrate cycle (TCA cycle, Krebs cycle) (module M00009, complete in this genome)]
(1) Acetyl-CoA + Oxaloacetate <=> Citrate. Citrate + CoA <=> Acetyl-CoA + H2O + Oxaloacetate (R00351, EC 2.3.3.1). Catalysed by citrate synthase: gltA (A6048_04045).
(2) Citrate <=> Isocitrate. Citrate <=> cis-Aconitate + H2O (R01325, EC 4.2.1.3). Catalysed by aconitate hydratase A / 2-methylisocitrate dehydratase: acnA (A6048_08365). Then: Isocitrate <=> cis-Aconitate + H2O (R01900, EC 4.2.1.3). Catalysed by aconitate hydratase A / 2-methylisocitrate dehydratase: acnA. Alternatively: Citrate <=> Isocitrate (R01324, EC 4.2.1.3). Catalysed by aconitate hydratase A / 2-methylisocitrate dehydratase: acnA.
(3) Isocitrate <=> 2-Oxoglutarate. Isocitrate + NADP+ <=> Oxalosuccinate + NADPH + H+ (R01899, EC 1.1.1.42). Catalysed by isocitrate dehydrogenase: A6048_04360, A6048_10390. Then: Oxalosuccinate <=> 2-Oxoglutarate + CO2 (R00268, EC 1.1.1.42). Catalysed by isocitrate dehydrogenase: A6048_04360, A6048_10390. Alternatively: Isocitrate + NADP+ <=> 2-Oxoglutarate + CO2 + NADPH + H+ (R00267, EC 1.1.1.42). Catalysed by isocitrate dehydrogenase: A6048_04360, A6048_10390.
(4) 2-Oxoglutarate + Enzyme N6-(lipoyl)lysine => [Dihydrolipoyllysine-residue succinyltransferase] S-succinyldihydrolipoyllysine. 2-Oxoglutarate + Thiamin diphosphate <=> 3-Carboxy-1-hydroxypropyl-ThPP + CO2 (R00621, EC 1.2.4.2). Catalysed by multifunctional 2-oxoglutarate metabolism enzyme: kgd (A6048_09985). Then: 3-Carboxy-1-hydroxypropyl-ThPP + Enzyme N6-(lipoyl)lysine <=> [Dihydrolipoyllysine-residue succinyltransferase] S-succinyldihydrolipoyllysine + Thiamin diphosphate (R03316, EC 1.2.4.2). Catalysed by multifunctional 2-oxoglutarate metabolism enzyme: kgd. Alternatively: 2-Oxoglutarate + Enzyme N6-(lipoyl)lysine <=> [Dihydrolipoyllysine-residue succinyltransferase] S-succinyldihydrolipoyllysine + CO2 (R01700, EC 1.2.4.2). Catalysed by multifunctional 2-oxoglutarate metabolism enzyme: kgd.
(5) [Dihydrolipoyllysine-residue succinyltransferase] S-succinyldihydrolipoyllysine => Succinyl-CoA + Enzyme N6-(dihydrolipoyl)lysine. Succinyl-CoA + Enzyme N6-(dihydrolipoyl)lysine <=> CoA + [Dihydrolipoyllysine-residue succinyltransferase] S-succinyldihydrolipoyllysine (R02570, EC 2.3.1.61). Catalysed by multifunctional 2-oxoglutarate metabolism enzyme: kgd.
(6) Enzyme N6-(dihydrolipoyl)lysine <=> Enzyme N6-(lipoyl)lysine. Enzyme N6-(dihydrolipoyl)lysine + NAD+ <=> Enzyme N6-(lipoyl)lysine + NADH + H+ (R07618, EC 1.8.1.4). Catalysed by dihydrolipoyl dehydrogenase: A6048_14550.
* Alternative to steps 4-5: 2-Oxoglutarate <=> Succinyl-CoA. 2 Reduced ferredoxin + Succinyl-CoA + CO2 + 2 H+ <=> 2 Oxidized ferredoxin + 2-Oxoglutarate + CoA (R01197, EC 1.2.7.11, 1.2.7.3). Catalysed by 2-oxoglutarate/2-oxoacid ferredoxin oxidoreductase subunit alpha: A6048_02485; 2-oxoglutarate/2-oxoacid ferredoxin oxidoreductase subunit beta: A6048_02480.
(7) Succinyl-CoA <=> Succinate. ATP + Succinate + CoA <=> ADP + Orthophosphate + Succinyl-CoA (R00405, EC 6.2.1.5). Catalysed by succinyl-CoA synthetase alpha subunit: A6048_12030; succinyl-CoA synthetase beta subunit: A6048_12035.
(8) Succinate <=> Fumarate. Quinone + Succinate <=> Hydroquinone + Fumarate (R02164, EC 1.3.5.1). Catalysed by succinate dehydrogenase flavoprotein subunit: A6048_04440, sdhA (A6048_09425); succinate dehydrogenase iron-sulfur subunit: A6048_04435, A6048_09430; succinate dehydrogenase cytochrome b subunit: A6048_04450, A6048_09420; succinate dehydrogenase membrane anchor subunit: A6048_04445.
(9) Fumarate <=> (S)-Malate. (S)-Malate <=> Fumarate + H2O (R01082, EC 4.2.1.2). Catalysed by fumarate hydratase, class I: A6048_10230; fumarate hydratase, class II: aspA (A6048_10515).
(10) (S)-Malate <=> Oxaloacetate. (S)-Malate + Quinone <=> Oxaloacetate + Hydroquinone (R00361, EC 1.1.5.4). Catalysed by malate dehydrogenase (quinone): A6048_09230.

[Tetrahydrofolate biosynthesis, GTP => THF (module M00126, complete in this genome)]
(1) GTP <=> Formamidopyrimidine nucleoside triphosphate. GTP + H2O <=> Formamidopyrimidine nucleoside triphosphate (R00428, EC 3.5.4.16). Catalysed by GTP cyclohydrolase IA: A6048_02710.
(2) Formamidopyrimidine nucleoside triphosphate <=> 2,5-Diaminopyrimidine nucleoside triphosphate. Formamidopyrimidine nucleoside triphosphate + H2O <=> 2,5-Diaminopyrimidine nucleoside triphosphate + Formate (R05046, EC 3.5.4.16). Catalysed by GTP cyclohydrolase IA: A6048_02710.
(3) 2,5-Diaminopyrimidine nucleoside triphosphate <=> 2,5-Diamino-6-(5'-triphosphoryl-3',4'-trihydroxy-2'-oxopentyl)-amino-4-oxopyrimidine (R05048, EC 3.5.4.16). Catalysed by GTP cyclohydrolase IA: A6048_02710.
(4) 2,5-Diamino-6-(5'-triphosphoryl-3',4'-trihydroxy-2'-oxopentyl)-amino-4-oxopyrimidine <=> 7,8-Dihydroneopterin 3'-triphosphate. 7,8-Dihydroneopterin 3'-triphosphate + H2O <=> 2,5-Diamino-6-(5'-triphosphoryl-3',4'-trihydroxy-2'-oxopentyl)-amino-4-oxopyrimidine (R04639, EC 3.5.4.16). Catalysed by GTP cyclohydrolase IA: A6048_02710.
(5) 7,8-Dihydroneopterin 3'-triphosphate <=> Dihydroneopterin phosphate. Reaction R04638. No gene is listed for this step.
(6) Dihydroneopterin phosphate <=> 7,8-Dihydroneopterin. Reaction R04621. No gene is listed for this step.
* Alternative to steps 5-6: 7,8-Dihydroneopterin 3'-triphosphate <=> 7,8-Dihydroneopterin. 7,8-Dihydroneopterin 3'-triphosphate + 3 H2O <=> 7,8-Dihydroneopterin + 3 Orthophosphate (R04620, EC 3.1.3.1). Catalysed by alkaline phosphatase D: A6048_14950.
(7) 7,8-Dihydroneopterin <=> 6-(Hydroxymethyl)-7,8-dihydropterin. 7,8-Dihydroneopterin <=> Glycolaldehyde + 6-(Hydroxymethyl)-7,8-dihydropterin (R03504, EC 4.1.2.25). Catalysed by 7,8-dihydroneopterin aldolase/epimerase/oxygenase: A6048_02720.
(8) 6-(Hydroxymethyl)-7,8-dihydropterin <=> 6-Hydroxymethyl-7,8-dihydropterin diphosphate. ATP + 6-(Hydroxymethyl)-7,8-dihydropterin <=> AMP + 6-Hydroxymethyl-7,8-dihydropterin diphosphate (R03503, EC 2.7.6.3). Catalysed by 2-amino-4-hydroxy-6-hydroxymethyldihydropteridine diphosphokinase: A6048_02725.
(9) From the product of step 7: 6-(Hydroxymethyl)-7,8-dihydropterin <=> Dihydropteroate. 6-(Hydroxymethyl)-7,8-dihydropterin + 4-Aminobenzoate <=> Dihydropteroate + H2O (R03066, EC 2.5.1.15). Catalysed by dihydropteroate synthase: A6048_02715.
(10) From the product of step 8: 6-Hydroxymethyl-7,8-dihydropterin diphosphate <=> Dihydropteroate. 6-Hydroxymethyl-7,8-dihydropterin diphosphate + 4-Aminobenzoate <=> Diphosphate + Dihydropteroate (R03067, EC 2.5.1.15). Catalysed by dihydropteroate synthase: A6048_02715.
(11) Dihydropteroate <=> Dihydrofolate. ATP + Dihydropteroate + L-Glutamate <=> ADP + Orthophosphate + Dihydrofolate (R02237, EC 6.3.2.12, 6.3.2.17). Catalysed by dihydrofolate synthase / folylpolyglutamate synthase: A6048_05575.
(12) Dihydrofolate <=> Tetrahydrofolate. Tetrahydrofolate + NAD+ <=> Dihydrofolate + NADH + H+ (R00936, EC 1.5.1.3). Catalysed by dihydrofolate reductase: A6048_12115. Alternatively: Tetrahydrofolate + NADP+ <=> Dihydrofolate + NADPH + H+ (R00939, EC 1.5.1.3). Catalysed by dihydrofolate reductase: A6048_12115.

[De novo purine biosynthesis, PRPP + glutamine => IMP (module M00048, complete in this genome)]
(1) 5-Phospho-alpha-D-ribose 1-diphosphate + L-Glutamine <=> 5-Phosphoribosylamine. 5-Phosphoribosylamine + Diphosphate + L-Glutamate <=> L-Glutamine + 5-Phospho-alpha-D-ribose 1-diphosphate + H2O (R01072, EC 2.4.2.14). Catalysed by amidophosphoribosyltransferase: A6048_03675.
(2) 5-Phosphoribosylamine <=> 5'-Phosphoribosylglycinamide. ATP + 5-Phosphoribosylamine + Glycine <=> ADP + Orthophosphate + 5'-Phosphoribosylglycinamide (R04144, EC 6.3.4.13). Catalysed by phosphoribosylamine---glycine ligase: A6048_03525.
(3) 5'-Phosphoribosylglycinamide <=> 5'-Phosphoribosyl-N-formylglycinamide. 10-Formyltetrahydrofolate + 5'-Phosphoribosylglycinamide <=> Tetrahydrofolate + 5'-Phosphoribosyl-N-formylglycinamide (R04325, EC 2.1.2.2). Catalysed by phosphoribosylglycinamide formyltransferase 1: A6048_12020. Alternatively: Formate + ATP + 5'-Phosphoribosylglycinamide <=> ADP + Orthophosphate + 5'-Phosphoribosyl-N-formylglycinamide (R06974, EC 6.3.1.21). Catalysed by phosphoribosylglycinamide formyltransferase 2: A6048_14870.
(4) 5'-Phosphoribosyl-N-formylglycinamide <=> 2-(Formamido)-N1-(5'-phosphoribosyl)acetamidine. ATP + 5'-Phosphoribosyl-N-formylglycinamide + L-Glutamine + H2O <=> ADP + Orthophosphate + 2-(Formamido)-N1-(5'-phosphoribosyl)acetamidine + L-Glutamate (R04463, EC 6.3.5.3). Catalysed by phosphoribosylformylglycinamidine synthase subunit PurS: A6048_03620; phosphoribosylformylglycinamidine synthase subunit PurQ / glutaminase: A6048_03625; phosphoribosylformylglycinamidine synthase subunit PurL: A6048_03650.
(5) 2-(Formamido)-N1-(5'-phosphoribosyl)acetamidine <=> Aminoimidazole ribotide. ATP + 2-(Formamido)-N1-(5'-phosphoribosyl)acetamidine <=> ADP + Orthophosphate + Aminoimidazole ribotide (R04208, EC 6.3.3.1). Catalysed by phosphoribosylformylglycinamidine cyclo-ligase: A6048_03680.
(6) Aminoimidazole ribotide <=> 5-Carboxyamino-1-(5-phospho-D-ribosyl)imidazole. ATP + Aminoimidazole ribotide + HCO3- <=> ADP + Orthophosphate + 5-Carboxyamino-1-(5-phospho-D-ribosyl)imidazole (R07404, EC 6.3.4.18). Catalysed by 5-(carboxyamino)imidazole ribonucleotide synthase: A6048_04575.
(7) 5-Carboxyamino-1-(5-phospho-D-ribosyl)imidazole <=> 1-(5-Phospho-D-ribosyl)-5-amino-4-imidazolecarboxylate (R07405, EC 5.4.99.18). Catalysed by 5-(carboxyamino)imidazole ribonucleotide mutase: A6048_04580.
(8) 1-(5-Phospho-D-ribosyl)-5-amino-4-imidazolecarboxylate <=> 1-(5'-Phosphoribosyl)-5-amino-4-(N-succinocarboxamide)-imidazole. ATP + 1-(5-Phospho-D-ribosyl)-5-amino-4-imidazolecarboxylate + L-Aspartate <=> ADP + Orthophosphate + 1-(5'-Phosphoribosyl)-5-amino-4-(N-succinocarboxamide)-imidazole (R04591, EC 6.3.2.6). Catalysed by phosphoribosylaminoimidazole-succinocarboxamide synthase: A6048_03590.
(9) 1-(5'-Phosphoribosyl)-5-amino-4-(N-succinocarboxamide)-imidazole <=> 1-(5'-Phosphoribosyl)-5-amino-4-imidazolecarboxamide. 1-(5'-Phosphoribosyl)-5-amino-4-(N-succinocarboxamide)-imidazole <=> Fumarate + 1-(5'-Phosphoribosyl)-5-amino-4-imidazolecarboxamide (R04559, EC 4.3.2.2). Catalysed by adenylosuccinate lyase: A6048_03560.
(10) 1-(5'-Phosphoribosyl)-5-amino-4-imidazolecarboxamide <=> 1-(5'-Phosphoribosyl)-5-formamido-4-imidazolecarboxamide. 10-Formyltetrahydrofolate + 1-(5'-Phosphoribosyl)-5-amino-4-imidazolecarboxamide <=> Tetrahydrofolate + 1-(5'-Phosphoribosyl)-5-formamido-4-imidazolecarboxamide (R04560, EC 2.1.2.3). Catalysed by phosphoribosylaminoimidazolecarboxamide formyltransferase / IMP cyclohydrolase: purH (A6048_12015).
(11) 1-(5'-Phosphoribosyl)-5-formamido-4-imidazolecarboxamide <=> IMP. IMP + H2O <=> 1-(5'-Phosphoribosyl)-5-formamido-4-imidazolecarboxamide (R01127, EC 3.5.4.10). Catalysed by phosphoribosylaminoimidazolecarboxamide formyltransferase / IMP cyclohydrolase: purH.

[Pentose phosphate pathway (Pentose phosphate cycle) (module M00004, complete in this genome)]
(1) beta-D-Glucose 6-phosphate <=> D-Glucono-1,5-lactone 6-phosphate. beta-D-Glucose 6-phosphate + NADP+ <=> D-Glucono-1,5-lactone 6-phosphate + NADPH + H+ (R02736, EC 1.1.1.363, 1.1.1.49). Catalysed by glucose-6-phosphate 1-dehydrogenase: A6048_08510. Alternatively: beta-D-Glucose 6-phosphate + NAD+ <=> D-Glucono-1,5-lactone 6-phosphate + NADH + H+ (R10907, EC 1.1.1.363). Catalysed by glucose-6-phosphate 1-dehydrogenase: A6048_08510.
(2) D-Glucono-1,5-lactone 6-phosphate <=> 6-Phospho-D-gluconate. D-Glucono-1,5-lactone 6-phosphate + H2O <=> 6-Phospho-D-gluconate (R02035, EC 3.1.1.31). Catalysed by 6-phosphogluconolactonase: A6048_08520.
